Prokaryote_Universal (emmamglass/reconstructor): ethanol degradation III
Organism: an organism or community that the file does not name
3 reactions.
The model file names no subsystems; reactions are grouped by the subsystem or pathway that their identifiers have in BiGG, VMH, KEGG or MetaCyc, so a group may be only a fragment of its pathway.

- NADPH + O2 + H+ + Ethanol => 2 H2O + NADP + Acetaldehyde in the cytosol. RXN66-2, no gene assigned.
- O2 + Ethanol + Red-NADPH-Hemoprotein-Reductases <=> 2 H2O + H+ + Acetaldehyde + Flavin in the cytosol. rxn43114_c, no gene assigned.
- NADPH + O2 + H+ + Ethanol => 2 H2O + NADP + Acetaldehyde in the cytosol. RXN66-2, no gene assigned.